One subsystem of KBase model GCF_000019725.1, a genome-scale metabolic model of Methylobacterium radiotolerans JCM 2831: 5 reactions and 7 genes.
The model file names no subsystems; reactions are grouped by the subsystem or pathway that their identifiers have in BiGG, VMH, KEGG or MetaCyc, so a group may be only a fragment of its pathway.

reaction | equation | compartment | EC | gene rule | PMID
AMP,sulfite:acceptor oxidoreductase (adenosine-5'-phosphosulfate-forming) | APS + FADH2 → FAD + AMP + 2 H+ + Sulfite | cytosol | 1.8.99.2 | MRAD2831_RS62265 and MRAD2831_RS62260 | -
hydrogen-sulfide:NADP+ oxidoreductase | 3 H2O + 3 NADP + H2S ⇌ 3 NADPH + 3 H+ + Sulfite | cytosol | 1.8.1.2, 1.8.2.2 | MRAD2831_RS40815 and MRAD2831_RS40810 | -
AMP,sulfite:thioredoxin-disulfide oxidoreductase(adenosine-5'-phosphosulfate-forming) | APS + trdrd → AMP + H+ + Sulfite + trdox | cytosol | 1.8.4.10 | MRAD2831_RS40825 | -
adenosine 3',5'-bisphosphate,sulfite:oxidized-thioredoxin oxidoreductase (3'-phosphoadenosine-5'-phosphosulfate -forming) | 3-phosphoadenylylsulfate + trdrd → Adenosine 3-5-bisphosphate + H+ + Sulfite + trdox | cytosol | 1.8.4.8 | MRAD2831_RS40825 | -
FMNH2-dependent monooxygenase (methanesulfonate) | O2 + FMNH2 + methanesulfonate → H2O + FMN + Formaldehyde + H+ + Sulfite | cytosol | 1.14.14.34 | ssuD [MRAD2831_RS38610] and MRAD2831_RS55940 | -

Subsystem: Sulfur metabolism